Nitrogen cycle - Burkholderia seminalis
KEGG pathway bsem01310
Organism: Burkholderia seminalis (Prokaryotes > Bacteria > Betaproteobacteria > Burkholderia)
Projected from a reference pathway through KEGG orthologs, so not all of it need apply to this organism.
Class: Pathway map

Reactions:
- Nitrite => Ammonia. Ammonia + 3 NAD+ + 2 H2O <=> Nitrite + 3 NADH + 3 H+ (R00787, EC 1.7.1.15). Catalysed by nitrite reductase (NADH) large subunit: WJ12_28345; nitrite reductase (NADH) small subunit: WJ12_28340.
